One subsystem of META-1 (Salb-GEM), a genome-scale metabolic model of Streptomyces albus J1074: 6 reactions and 11 genes.

- 2-phospho-D-glycerate <=> 3-phospho-D-glycerate in the system. 2,3-bisphosphoglycerate-dependent phosphoglycerate mutase (EC 5.4.2.11), encoded by AGI89727.1.
- ATP + 3-phospho-D-glycerate <=> ADP + 3-phospho-D-glyceroyl-phosphate in the system. phosphoglycerate kinase;3-phosphoglycerate kinase (EC 2.7.2.3), encoded by AGI91241.1.
- D-glyceraldehyde 3-phosphate + NAD+ + phosphate <=> 3-phospho-D-glyceroyl-phosphate + NADH + H+ in the system. glyceraldehyde-3-phosphate dehydrogenase;NAD-dependent glyceraldehyde-3-phosphate dehydrogenase;NAD+-dependent glyceraldehyde-3-phosphate dehydrogenase;glyceraldehyde 3-phosphate dehydrogenase (EC 1.2.1.12), encoded by AGI87358.1 or AGI90106.1 or AGI91240.1.
- D-glucose-6-phosphate + NADP+ => 6-phospho D-glucono-1,5-lactone + NADPH + H+ in the system. glucose-6-phosphate dehydrogenase;glucose-6-phosphate 1-dehydrogenase;NADP+-dependent glucose-6-phosphate dehydrogenase (EC 1.1.1.49), encoded by AGI86546.1 or AGI91248.1.
- 2-phospho-D-glycerate <=> phosphoenolpyruvate + H2O in the system. enolase;phosphoglycerate enolase;phosphopyruvate hydratase (EC 4.2.1.11), encoded by AGI88382.1 or AGI88592.1.
- ADP + phosphoenolpyruvate + H+ => ATP + pyruvate in the system. pyruvate kinase (EC 2.7.1.40), encoded by AGI87799.1 or AGI91189.1.

Genes: AGI89727.1, AGI86546.1, AGI91248.1, AGI87358.1, AGI90106.1, AGI91240.1, AGI88382.1, AGI88592.1, AGI91241.1, AGI87799.1, AGI91189.1

Subsystem: Entner-Doudoroff pathway I